One subsystem of Path2Models BMID000000141798, a genome-scale metabolic model of Colwellia psychrerythraea (strain 34H / ATCC BAA-681): 10 reactions and 2 genes.
The model assigns no subsystems; reactions are grouped by the KEGG pathway of their KEGG reaction, so a group may be only a fragment of its pathway. Arrows are two-way because the pipeline did not curate directions.

- 5alpha-androstane-3,17-dione + an oxidized electron acceptor <-> androstenedione + AH2 in the intracellular. 3-Oxo-5alpha-steroid:(acceptor) delta4-oxidoreductase (EC 1.3.99.5), no gene assigned.
- androstenedione + an oxidized electron acceptor <-> AH2 + androsta-1,4-diene-3,17-dione in the intracellular. androstenedione:acceptor Delta1-oxidoreductase (EC 1.3.99.4), no gene assigned.
- H2O + 9alpha-hydroxyandrosta-1,4-diene-3,17-dione + NAD(+) <-> H(+) + NADH(2-) + androsta-1,4-diene-3,17-dione + dioxygen in the intracellular. androsta-1,4-diene-3,17-dione,NADH:oxygen oxidoreductase (9alpha-hydroxylating) (EC 1.14.13.142), encoded by MetaCyc_GI48_4030_MONOMER.
- H(+) + NADH(2-) + 5-androstene-3,17-dione <-> dehydroepiandrosterone + NAD(+) in the intracellular. dehydroepiandrosterone:NAD+ oxidoreductase (EC 1.1.1.145, 1.1.1.51), encoded by MetaCyc_GI48_2156_MONOMER.
- H2O + 3-oxocholest-4-en-26-ol + NAD(+) <-> H(+) + NADH(2-) + dioxygen + cholest-4-en-3-one in the intracellular. cholest-4-en-3-one,NADH:oxygen oxidoreductase (26-hydroxylating) (EC 1.14.13.141), no gene assigned.
- H(+) + 3-Hydroxy-5,9,17-trioxo-4,5:9,10-disecoandrosta-1(10),2-dien-4-oate <-> 3,4-dihydroxy-9,10-secoandrosta-1,3,5(10)-triene-9,17-dione + dioxygen in the intracellular. 3,4-Dihydroxy-9,10-secoandrosta-1,3,5(10)-triene-9,17-dione:oxygen 4,5-oxidoreductase (decyclizing) (EC 1.13.11.25), no gene assigned.
- H(+) + H2O + 3,4-dihydroxy-9,10-secoandrosta-1,3,5(10)-triene-9,17-dione + flavin mononucleotide <-> FMNH2 + dioxygen + 3-hydroxy-9,10-secoandrosta-1,3,5(10)-triene-9,17-dione in the intracellular. 3-hydroxy-9,10-secoandrosta-1,3,5(10)-triene-9,17-dione,FMNH2:oxygen oxidoreductase (EC 1.14.14.12), no gene assigned.
- 3-hydroxy-9,10-secoandrosta-1,3,5(10)-triene-9,17-dione <-> 9alpha-hydroxyandrosta-1,4-diene-3,17-dione in the intracellular. R09885, no gene assigned.
- H(+) + androstenedione + NADPH <-> testosterone + NADP(+) in the intracellular. Testosterone:NADP+ 17-oxidoreductase (EC 1.1.1.239, 1.1.1.51, 1.1.1.62, 1.1.1.63, 1.1.1.64), encoded by MetaCyc_GI48_2156_MONOMER.
- H2O + 3-Hydroxy-5,9,17-trioxo-4,5:9,10-disecoandrosta-1(10),2-dien-4-oate <-> H(+) + 2-Hydroxy-cis-hex-2,4-dienoate + 9,17-dioxo-1,2,3,4,10,19-hexanorandrostan-5-oate in the intracellular. 4,5:9,10-diseco-3-hydroxy-5,9,17-trioxoandrosta-1(10),2-diene-4-oate hydrolase ( (2Z,4Z)-2-hydroxyhexa-2,4-dienoate-forming) (EC 3.7.1.17), no gene assigned.

Subsystem: Steroid degradation